Fischerella-sp-NIES-3754 (paromita98/RECONSTRUCTION-OF-GENOME-SCALE-METABOLIC-MODEL): inosine-5'-phosphate biosynthesis II
Organism: an organism or community that the file does not name
5 reactions and 3 genes.

1. N6-(1,2-dicarboxyethyl)AMP AMP-lyase (fumarate-forming) (rxn00800_c0), EC 4.3.2.2
   Adenylosuccinate ⇌ AMP + Fumarate  (cytosol)
   Genes: NZ_AP017305_1_581681_582973

2. 1-(5'-Phosphoribosyl)-5-amino-4-(N-succinocarboxamide)-imidazole AMP-lyase (rxn03136_c0), EC 4.3.2.2
   SAICAR ⇌ H+ + Fumarate + AICAR  (cytosol)
   Genes: NZ_AP017305_1_581681_582973

3. 10-Formyltetrahydrofolate:5'-phosphoribosyl-5-amino-4-imidazolecarboxamide formyltransferase (rxn03137_c0), EC 2.1.2.3
   10-Formyltetrahydrofolate + AICAR ⇌ Tetrahydrofolate + FAICAR  (cytosol)
   Genes: NZ_AP017305_1_5167932_5169461

4. IMP 1,2-hydrolase (decyclizing) (rxn00832_c0), EC 3.5.4.10
   H2O + IMP ⇌ FAICAR  (cytosol)
   Genes: NZ_AP017305_1_5167932_5169461

5. 1-(5-Phosphoribosyl)-5-amino-4-carboxyimidazole:L-aspartate ligase (ADP-forming) (rxn03147_c0), EC 6.3.2.6
   ATP + L-Aspartate + 5'-Phosphoribosyl-4-carboxy-5-aminoimidazole → Phosphate + H+ + ADP + SAICAR  (cytosol)
   Genes: NZ_AP017305_1_4411045_4411758